# Vitamin B6 metabolism - Bacillus subtilis BSn5
KEGG pathway bsn00750
Organism: Bacillus subtilis BSn5 (Prokaryotes > Bacteria > Bacilli > Bacillus)
Projected from a reference pathway through KEGG orthologs, so not all of it need apply to this organism.
Only part of this genome's gene assignments is listed here.
Class: Metabolism > Metabolism of cofactors and vitamins

Reactions:
2-Oxo-3-hydroxy-4-phosphobutanoate <=> O-Phospho-4-hydroxy-L-threonine. O-Phospho-4-hydroxy-L-threonine + 2-Oxoglutarate <=> 2-Oxo-3-hydroxy-4-phosphobutanoate + L-Glutamate (R05085, EC 2.6.1.52). Catalysed by phosphoserine aminotransferase: BSn5_16885.
D-Ribose 5-phosphate + D-Glyceraldehyde 3-phosphate + L-Glutamine => Pyridoxal phosphate. D-Ribose 5-phosphate + D-Glyceraldehyde 3-phosphate + L-Glutamine <=> Pyridoxal phosphate + L-Glutamate + 3 H2O + Orthophosphate (R10089, EC 4.3.3.6). Catalysed by pyridoxal 5'-phosphate synthase pdxS subunit: BSn5_11610; pyridoxal 5'-phosphate synthase pdxT subunit: BSn5_11615.
O-Phospho-4-hydroxy-L-threonine => 4-Hydroxy-L-threonine. O-Phospho-4-hydroxy-L-threonine + H2O <=> 4-Hydroxy-L-threonine + Orthophosphate (R05086, EC 4.2.3.1). Catalysed by threonine synthase: BSn5_07015.
Pyridoxal => Pyridoxal phosphate. ATP + Pyridoxal <=> ADP + Pyridoxal phosphate (R00174, EC 2.7.1.35). Catalysed by pyridoxine kinase: BSn5_09995.
Pyridoxine => Pyridoxine phosphate. ATP + Pyridoxine <=> ADP + Pyridoxine phosphate (R01909, EC 2.7.1.35). Catalysed by pyridoxine kinase: BSn5_09995.
Pyridoxamine => Pyridoxamine phosphate. ATP + Pyridoxamine <=> ADP + Pyridoxamine phosphate (R02493, EC 2.7.1.35). Catalysed by pyridoxine kinase: BSn5_09995.

Modules complete in this genome:
Pyridoxal phosphate biosynthesis, R5P + glyceraldehyde-3P + glutamine => pyridoxal-P (M00916)
